Pathway: Oxidative phosphorylation - Prochlorococcus marinus NATL2A
KEGG pathway pmn00190
Organism: Prochlorococcus marinus NATL2A (Prokaryotes > Bacteria > Cyanobacteriota > Prochlorococcus)
The steps and any description are KEGG's general ones. This genome's genes are matched to them by orthology.
Class: Metabolism > Energy metabolism

Reactions
  Ubiquinone + NADH + H+ => Ubiquinol + NAD+. Ubiquinone + NADH + H+ + 4 H+ <=> Ubiquinol + NAD+ + 4 H+ (R11945, EC 7.1.1.2). Catalysed by NAD(P)H-quinone oxidoreductase subunit 1: PMN2A_1527; NAD(P)H-quinone oxidoreductase subunit 2: PMN2A_1767; NAD(P)H-quinone oxidoreductase subunit 3: PMN2A_1660; NAD(P)H-quinone oxidoreductase subunit 4: PMN2A_1516, PMN2A_0030; NAD(P)H-quinone oxidoreductase subunit 4L: PMN2A_1524; NAD(P)H-quinone oxidoreductase subunit 5: PMN2A_1515; NAD(P)H-quinone oxidoreductase subunit 6: PMN2A_1525; NAD(P)H-quinone oxidoreductase subunit H: PMN2A_1540; NAD(P)H-quinone oxidoreductase subunit I: PMN2A_1526; NAD(P)H-quinone oxidoreductase subunit J: PMN2A_1658; NAD(P)H-quinone oxidoreductase subunit K: PMN2A_1659; NAD(P)H-quinone oxidoreductase subunit L: PMN2A_0006; NAD(P)H-quinone oxidoreductase subunit M: PMN2A_1511; NAD(P)H-quinone oxidoreductase subunit N: PMN2A_1130.

Other genes on the map
  PMN2A_1779: protoheme IX farnesyltransferase [K02257; EC 2.5.1.141]
  PMN2A_1775: cytochrome c oxidase subunit III [K02276; EC 7.1.1.9]
  PMN2A_1776: cytochrome-c oxidase [K02274; EC 7.1.1.9]
  PMN2A_1777: putative cytochrome c oxidase, subunit II [K02275; EC 7.1.1.9]
  PMN2A_1778: putative cytochrome c oxidase assembly protein [K02259; EC 1.17.99.9]
  PMN2A_0981: ATP synthase F1 subcomplex alpha subunit [K02111; EC 7.1.2.2, 7.2.2.1]
  PMN2A_0970: ATP synthase F1 subcomplex beta subunit [K02112; EC 7.1.2.2, 7.2.2.1]
  PMN2A_0980: ATP synthase F1 subcomplex gamma subunit [K02115]
  PMN2A_0982: ATP synthase F1 subcomplex delta subunit [K02113]
  PMN2A_0971: ATP synthase F1 subcomplex epsilon subunit [K02114]
  PMN2A_0986: ATP synthase F0 subcomplex A subunit [K02108]
  PMN2A_0984: ATP synthase F0 subcomplex B' subunit [K02109]
  PMN2A_0983: ATP synthase F0, subunit B [K02109]
  PMN2A_0985: ATP synthase F0 subcomplex C subunit [K02110]
  PMN2A_1827: inorganic diphosphatase [K01507; EC 3.6.1.1]
  PMN2A_1844: inorganic diphosphatase [K01507; EC 3.6.1.1]
  PMN2A_1304: polyphosphate kinase [K00937; EC 2.7.4.1]

Compounds on the reference map, across all species
H2O; ATP; NAD+; NADH; Oxygen; ADP; Orthophosphate; Diphosphate; Succinate; FMN; H+; Fumarate; Ubiquinol; Ubiquinone; Cytochrome c; Triphosphate

Modules complete in this genome
  NAD(P)H:quinone oxidoreductase, chloroplasts and cyanobacteria (M00145)
  Cytochrome c oxidase, prokaryotes (M00155)
  F-type ATPase, prokaryotes and chloroplasts (M00157)
